GCA_023347275.1 (dienerlab/2026_strain_course): alpha-tomatine degradation
Organism: an organism or community that the file does not name
15 reactions and 4 genes.

1. cellobiose glucohydrolase, EC 3.2.1.21
   H2O + CELB → 2 beta-D-Glucose  (cytosol)
   Genes: CP094468_1_2292 or CP094468_1_2318 or CP094468_1_2528 or CP094468_1_2529

2. cellobiose glucohydrolase, EC 3.2.1.21
   H2O + CELB → 2 D-Glucose  (cytosol)
   Genes: CP094468_1_2292 or CP094468_1_2318 or CP094468_1_2528 or CP094468_1_2529

3. beta-glucosidase (methyl-alpha-D-glucoside), EC 3.2.1.21
   H2O + alpha-Methyl-D-glucoside ⇌ D-Glucose + Methanol  (cytosol)
   Genes: CP094468_1_2292 or CP094468_1_2318 or CP094468_1_2528 or CP094468_1_2529

4. beta-glucosidase, EC 3.2.1.21
   H2O + beta-Methylglucoside ⇌ D-Glucose + Methanol  (cytosol)
   Genes: CP094468_1_2292 or CP094468_1_2318 or CP094468_1_2528 or CP094468_1_2529

5. beta-D-Glucosyl-2-coumarinate glucohydrolase, EC 3.2.1.21
   H2O + beta-D-Glucosyl-2-coumarinate → D-Glucose + 2-Coumarinate  (cytosol)
   Genes: CP094468_1_2292 or CP094468_1_2318 or CP094468_1_2528 or CP094468_1_2529

6. D-Glucoside glucohydrolase, EC 3.2.1.21
   H2O + D-Glucoside → D-Glucose + ROH  (cytosol)
   Genes: CP094468_1_2292 or CP094468_1_2318 or CP094468_1_2528 or CP094468_1_2529

7. Cyanoglycoside glucohydrolase, EC 3.2.1.21
   H2O + Cyanoglycoside → D-Glucose + Cyanohydrin  (cytosol)
   Genes: CP094468_1_2292 or CP094468_1_2318 or CP094468_1_2528 or CP094468_1_2529

8. cellobiose glucohydrolase, EC 3.2.1.21
   H2O + beta-Cellobiose → 2 beta-D-Glucose  (cytosol)
   Genes: CP094468_1_2292 or CP094468_1_2318 or CP094468_1_2528 or CP094468_1_2529

9. cellobiose glucohydrolase, EC 3.2.1.21
   H2O + alpha-Cellobiose → 2 ALPHA-D-GLUCOSE  (cytosol)
   Genes: CP094468_1_2292 or CP094468_1_2318 or CP094468_1_2528 or CP094468_1_2529

10. Cyanoglycoside glucohydrolase, EC 3.2.1.21
   H2O + Cyanoglycoside → beta-D-Glucose + Cyanohydrin  (cytosol)
   Genes: CP094468_1_2292 or CP094468_1_2318 or CP094468_1_2528 or CP094468_1_2529

11. Cyanoglycoside glucohydrolase, EC 3.2.1.21
   H2O + Cyanoglycoside → Cyanohydrin + ALPHA-D-GLUCOSE  (cytosol)
   Genes: CP094468_1_2292 or CP094468_1_2318 or CP094468_1_2528 or CP094468_1_2529

12. beta-D-Glucosyl-2-coumarinate glucohydrolase, EC 3.2.1.21
   H2O + beta-D-Glucosyl-2-coumarinate → beta-D-Glucose + 2-Coumarinate  (cytosol)
   Genes: CP094468_1_2292 or CP094468_1_2318 or CP094468_1_2528 or CP094468_1_2529

13. beta-D-Glucosyl-2-coumarinate glucohydrolase, EC 3.2.1.21
   H2O + beta-D-Glucosyl-2-coumarinate → 2-Coumarinate + ALPHA-D-GLUCOSE  (cytosol)
   Genes: CP094468_1_2292 or CP094468_1_2318 or CP094468_1_2528 or CP094468_1_2529

14. 1,4-beta-D-Glucan glucohydrolase, EC 3.2.1.21
   H2O + Cellulose → beta-D-Glucose  (cytosol)
   Genes: CP094468_1_2292 or CP094468_1_2318 or CP094468_1_2528 or CP094468_1_2529

15. Extracellular cellulose degradation, EC 3.2.1.21
   499 H2O + Cellulose-e0 → 500 D-Glucose  (extracellular space)
   Genes: CP094468_1_2292 or CP094468_1_2318 or CP094468_1_2528 or CP094468_1_2529

Genes: CP094468_1_2292, CP094468_1_2318, CP094468_1_2528, CP094468_1_2529